1282.4634 (emmamglass/Bacterial_Pathogens_GENRE_Database): Pentose phosphate pathway
Organism: Staphylococcus epidermidis
21 reactions and 29 genes.
The model file names no subsystems; reactions are grouped by the subsystem or pathway that their identifiers have in BiGG, VMH, KEGG or MetaCyc, so a group may be only a fragment of its pathway.
Gene identifiers with a prefix, such as ser:SERP0409, appear to be sequence matches in KEGG and can belong to other species.

- Glycerate + ATP ⇌ 2-Phospho-D-glycerate + ADP + H+ in the cytosol. ATP:(R)-glycerate 2-phosphotransferase (EC 2.7.1.-, 2.7.1.165, 2.7.1.31), encoded by ser:SERP0409 or seps:DP17_945 or caer:CSV91_07250.
- beta-D-Glucose 6-phosphate + NADP ⇌ 6-phospho-D-glucono-1-5-lactone + NADPH + H+ in the cytosol. 6-phosphoglucose dehydrogenase (EC 1.1.1.49), encoded by swa:A284_00505 or ser:SERP1067.
- H2O + 6-phospho-D-glucono-1-5-lactone ⇌ H+ + 6-Phospho-D-gluconate in the cytosol. 6-Phosphogluconolactonase (EC 3.1.1.31), encoded by sepp:SEB_01591.
- 6-Phospho-D-gluconate + NADP ⇌ NADPH + CO2 + D-Ribulose5-phosphate in the cytosol. Phosphogluconate Dehydrogenase (Decarboxylating) (EC 1.1.1.351, 1.1.1.44), encoded by snu:SPNA45_01674 or mkr:MKOR_00050 or ser:SERP1071.
- Formaldehyde + D-Ribulose5-phosphate ⇌ D-arabino-6-Phospho-hex-3-ulose in the cytosol. D-Arabino-Hex-3-Ulose-6-Phosphate Formaldehyde-Lyase (D-Ribulose-5-Phosphate-Forming) (EC 4.1.2.43), encoded by ser:SERP0216.
- D-arabino-6-Phospho-hex-3-ulose ⇌ 6-O-phosphonato-beta-D-fructofuranose in the cytosol. D-Arabino-Hex-3-Ulose-6-Phosphate Isomerase (EC 5.3.1.27), encoded by sepp:SEB_00263.
- D-Xylulose5-phosphate + D-Erythrose4-phosphate ⇌ Glyceraldehyde3-phosphate + 6-O-phosphonato-beta-D-fructofuranose in the cytosol. D-Fructose 6-phosphate:D-glyceraldehyde-3-phosphate glycolaldehyde transferase (EC 2.2.1.1), encoded by sep:SE1025.
- D-Xylulose5-phosphate + alpha-D-Ribose 5-phosphate ⇌ Sedoheptulose7-phosphate + Glyceraldehyde3-phosphate in the cytosol. Transketolase (EC 2.2.1.1), encoded by sep:SE1025.
- Glyceraldehyde3-phosphate + Sedoheptulose7-phosphate ⇌ D-fructose-6-phosphate + D-Erythrose4-phosphate in the cytosol. Transaldolase (EC 2.2.1.2), encoded by ser:SERP1336.
- deoxyribose-5-phosphate ⇌ Acetaldehyde + Glyceraldehyde3-phosphate in the cytosol. 2-Deoxy-D-Ribose-5-Phosphate Acetaldehyde-Lyase (D-Glyceraldehyde-3-Phosphate-Forming) (EC 4.1.2.4), encoded by sep:SE1736.
- D-Ribulose5-phosphate ⇌ D-Xylulose5-phosphate in the cytosol. Erythrose-4-Phosphate Epimerase (EC 5.1.3.1), encoded by sep:SE0897.
- ribose-5-phosphate ⇌ D-Ribulose5-phosphate in the cytosol. 5-phosphoribose isomerase (EC 5.3.1.6), encoded by pcay:FRD00_24375 or ser:SERP1924 or twi:Thewi_0157.
- GLCN + ATP ⇌ ADP + H+ + 6-Phospho-D-gluconate in the cytosol. Gluconokinase (EC 2.7.1.12), encoded by ser:SERP2058.
- Ribose 1-phosphate ⇌ alpha-D-Ribose 5-phosphate in the cytosol. Phosphoglucomutase (EC 5.4.2.2, 5.4.2.7), encoded by seps:DP17_680 or seps:DP17_985 or stur:STURON_00823.
- deoxyribose-1-phosphate ⇌ deoxyribose-5-phosphate in the cytosol. 2-Deoxy-D-ribose 1-phosphate 1,5-phosphomutase (EC 5.4.2.7), encoded by seps:DP17_680.
- ADP + H+ + deoxyribose-5-phosphate ⇌ Thyminose + ATP in the cytosol. Deoxyribokinase (EC 2.7.1.15), encoded by mbj:KQ51_01759 or pam:PANA_0543 or sse:Ssed_1124 or ser:SERP2100.
- D-Ribose + ATP ⇌ ADP + H+ + ribose-5-phosphate in the cytosol. Ribokinase (EC 2.7.1.15), encoded by mbj:KQ51_01759 or pam:PANA_0543 or sse:Ssed_1124 or ser:SERP2100.
- ATP + ribose-5-phosphate ⇌ AMP + H+ + PRPP in the cytosol. 5-phosphoribose pyrophosphorylase (EC 2.7.6.1), encoded by ser:SERP0138.
- NADP + beta-D-Glucose ⇌ NADPH + H+ + Gluconolactone in the cytosol. beta-D-Glucose:NADP+ 1-oxoreductase (EC 1.1.1.119, 1.1.1.47), encoded by ser:SERP1839.
- Gluconolactone + H2O ⇌ GLCN + H+ in the cytosol. D-Glucono-1,5-lactone lactonohydrolase (EC 3.1.1.17), encoded by lyg:C1N55_02070.
- NAD + beta-D-Glucose ⇌ NADH + H+ + Gluconolactone in the cytosol. beta-D-Glucose:NAD+ 1-oxoreductase (EC 1.1.1.118, 1.1.1.47), encoded by ser:SERP1839.

Genes: ser:SERP0216, snu:SPNA45_01674, mkr:MKOR_00050, ser:SERP1071, ser:SERP0409, seps:DP17_945, caer:CSV91_07250, swa:A284_00505, ser:SERP1067, sepp:SEB_00263, sep:SE1025, sepp:SEB_01591, ser:SERP0138, sep:SE0897, pcay:FRD00_24375, ser:SERP1924, twi:Thewi_0157, ser:SERP2058, seps:DP17_680, seps:DP17_985, stur:STURON_00823, mbj:KQ51_01759, pam:PANA_0543, sse:Ssed_1124, ser:SERP2100, ser:SERP1336, sep:SE1736, lyg:C1N55_02070, ser:SERP1839